One subsystem of 1316409.3 (emmamglass/Bacterial_Pathogens_GENRE_Database), a genome-scale metabolic model of Streptococcus sp. HSISB1: 4 reactions and 7 genes.
The model file names no subsystems; reactions are grouped by the subsystem or pathway that their identifiers have in BiGG, VMH, KEGG or MetaCyc, so a group may be only a fragment of its pathway.
Gene identifiers with a prefix, such as achr:C2U31_11105, appear to be sequence matches in KEGG and can belong to other species.

1. ATP:propanoate phosphotransferase, EC 2.7.2.1, 2.7.2.15
   Propionate + ATP <-> Propionyl phosphate + ADP  (cytosol)
   Genes: achr:C2U31_11105 or sif:Sinf_0105 or slu:KE3_0057

2. PTAALT-RXN, EC 2.3.1.-, 2.3.1.222, 2.3.1.8
   Phosphate + Propionyl-CoA <-> CoA + Propionyl phosphate  (cytosol)
   Genes: sif:Sinf_0827

3. 2-Hydroxybutyrate:NAD+ oxidoreductase, EC 1.1.1.27
   2-Hydroxybutyrate + NAD <-> NADH + H+ + 2-Oxobutyrate  (cytosol)
   Genes: slu:KE3_1052 or sif:Sinf_1167

4. 2-Oxobutanoate formate lyase, EC 2.3.1.-, 2.3.1.54
   CoA + 2-Oxobutyrate <-> Propionyl-CoA + Formate  (cytosol)
   Genes: slu:KE3_1788

Subsystem: Propanoate metabolism